908937.9 (emmamglass/PATHGENN): Starch and sucrose metabolism
Organism: Prevotella dentalis DSM 3688
18 reactions and 42 genes.
The model file names no subsystems; reactions are grouped by the subsystem or pathway that their identifiers have in BiGG, VMH, KEGG or MetaCyc, so a group may be only a fragment of its pathway.
Gene identifiers with a prefix, such as vbs:EGM51_08495, appear to be sequence matches in KEGG and can belong to other species.

- 4-O-alpha-D-glucopyranosyl-1-O-phosphonato-alpha-D-glucopyranose ⇌ Phosphate + 2 Amylose in the cytosol. alpha-maltose 1-phosphate:(1->4)-alpha-D-glucan 4-alpha-D-maltosyltransferase (EC 2.4.99.16), encoded by vbs:EGM51_08495 or pgn:PGN_1044.
- Glucose-1-phosphate + Amylose ⇌ Starch + Phosphate in the cytosol. 1,4-alpha-D-Glucan:orthophosphate alpha-D-glucosyltransferase (EC 2.4.1.1), encoded by pdt:Prede_1113 or pru:PRU_1371 or osp:Odosp_0296 or pdt:Prede_1111 or pdt:Prede_0391.
- Maltose ⇌ D-Glucose + Amylose in the cytosol. Glycoside Hydrolase Family 77 Protein, Located In Cytosol (EC 2.4.1.25), encoded by pdt:Prede_1113 or pru:PRU_1371.
- D-Glucoside + H2O ⇌ D-Glucose + ROH in the cytosol. D-Glucoside glucohydrolase (EC 3.2.1.21), encoded by pru:PRU_2312 or pdt:Prede_1842 or lpk:LACPI_0678 or pdt:Prede_2178 or now:GBF35_11770 or mfol:DXT68_14260 or pdt:Prede_1835 or noa:BKM31_32915.
- H2O + CELB ⇌ 2 beta-D-Glucose in the cytosol. Cellobiose Glucohydrolase (EC 3.2.1.21), encoded by pru:PRU_2312 or pdt:Prede_1842 or lpk:LACPI_0678 or pdt:Prede_2178 or now:GBF35_11770 or mfol:DXT68_14260 or pdt:Prede_1835 or noa:BKM31_32915.
- Glucose-1-phosphate + beta-D-Glucose → beta-Cellobiose + Phosphate in the cytosol. Cellobiose:Phosphate Alpha-D-Glucosyltransferase (EC 2.4.1.20), encoded by pdt:Prede_2172.
- H2O → beta-D-Glucose in the cytosol. 1,4-alpha-D-glucan glucohydrolase (EC 3.2.1.21, 3.2.1.3), encoded by pru:PRU_2312 or pdt:Prede_1842 or lpk:LACPI_0678 or pdt:Prede_2178 or now:GBF35_11770 or mfol:DXT68_14260 or pdt:Prede_1835 or noa:BKM31_32915.
- H2O → beta-D-Xylose in the cytosol. D-xylose xylohydrolase (EC 3.2.1.37), encoded by masw:AM586_03270 or pdt:Prede_1758 or bdo:EL88_19660 or plen:EIM92_01995 or psni:NIBR502771_03510 or beba:BWI17_02655 or eav:EH197_02955.
- UDPglucuronate ⇌ UDPgalacturonate in the cytosol. UDP glucuronic epimerase (EC 5.1.3.6), encoded by deo:CAY53_10930.
- UDP → UDP-glucose in the cytosol. UDP-glucose:glycogen 4-alpha-D-glucosyltransferase (EC 2.4.1.11, 2.4.1.12, 2.4.1.168), encoded by mmas:MYMAC_004506 or pgo:FSB84_11040 or nia:A8C56_06225 or osp:Odosp_0296 or pdt:Prede_2160 or rca:Rcas_3648 or mez:Mtc_0543 or msd:MYSTI_05750 or dma:DMR_42770.
- ATP + Glucose-1-phosphate → ADPglucose + PPi in the cytosol. Adenosine Diphosphate Glucose Pyrophosphorylase (EC 2.7.7.27), encoded by spon:HME9304_00711.
- H2O → ALPHA-D-GLUCOSE in the cytosol. Beta-1,3-Glucan Exo-Hydrolase (EC 3.2.1.3, 3.2.1.58, 3.2.1.59), encoded by pdt:Prede_1112.
- H2O + Maltose ⇌ 2 ALPHA-D-GLUCOSE in the cytosol. maltose glucohydrolase (EC 3.2.1.20), encoded by gsr:GS3922_12440 or hyj:FHG12_11455.
- H2O + Sucrose ⇌ ALPHA-D-GLUCOSE + FRUCTOSE in the cytosol. R06088 (EC 3.2.1.20, 3.2.1.26, 3.2.1.48), encoded by gsr:GS3922_12440 or kpj:N559_3834 or hyj:FHG12_11455.
- FRUCTOSE + ATP ⇌ ADP + H+ + 6-O-phosphonato-beta-D-fructofuranose in the cytosol. Hexokinase (EC 2.7.1.1, 2.7.1.4), encoded by pdt:Prede_1504 or pdt:Prede_0044.
- beta-D-Glucose 1-phosphate ⇌ beta-D-Glucose 6-phosphate in the cytosol. beta-D-Glucose 1-phosphate 1,6-phosphomutase (EC 5.4.2.6), encoded by pdt:Prede_1514 or pdt:Prede_0647.
- H+ + UDPglucuronate → UDP-xylose + CO2 in the cytosol. Udp-Glucuronate Decarboxylase (EC 4.1.1.35), encoded by pdo:PSDT_0215.
- 6-Phosphosucrose + H2O ⇌ D-glucose-6-phosphate + D-Fructose in the cytosol. Beta-Fructofuranosidase (EC 3.2.1.26), encoded by kpj:N559_3834.